Pyruvate metabolism in Holdemania filiformis
Subsystem of Holdemania filiformis VPI J1-31B-1, DSM 12042 (opencobra/cobratoolbox), a genome-scale metabolic model of Holdemania filiformis. It holds 15 reactions and 16 genes.

1. aldehyde dehydrogenase (aminoacetaldehyde, nad[c]) (AACGLYDH)
   Aminoacetaldehyde + H2O + NAD+ <=> Glycine + 2 H+ + NADH  (cytosol)
   Genes: 545696.5.peg.2424

2. acetaldehyde dehydrogenase (acetylating) (ACALD), EC 1.2.1.10
   acetaldehyde + CoA + NAD+ <=> Acetyl-CoA + H+ + NADH  (cytosol)
   Genes: 545696.5.peg.2140

3. Pyruvate-flavodoxin oxidoreductase (EC 1.2.7.-) (POR4)
   Acetyl-CoA + CO2 + Reduced ferredoxin <=> CoA + Oxidized ferredoxin + H+ + pyruvate  (cytosol)
   Genes: 545696.5.peg.1291 or (545696.5.peg.3268 and 545696.5.peg.3423)

4. D-Lactate Dehydrogenase (LDH_D), EC 1.1.1.28
   (R)-lactate + NAD+ <=> H+ + NADH + pyruvate  (cytosol)

5. L-Lactate dehydrogenase, reversible (L_LACDr)
   2 Ferricytochrome c + (S)-lactate <=> 2 Ferrocytochrome C + 2 H+ + pyruvate  (cytosol)
   Genes: 545696.5.peg.3292 or 545696.5.peg.3303

6. pyruvate formate lyase (PFL), EC 2.3.1.54
   CoA + pyruvate => Acetyl-CoA + Formate  (cytosol)
   Genes: 545696.5.peg.3189 and 545696.5.peg.3190 and 545696.5.peg.3192

7. phosphotransacetylase (PTAr), EC 2.3.1.8
   Acetyl-CoA + phosphate <=> Acetyl phosphate + CoA  (cytosol)

8. acetate kinase (ACKr), EC 2.7.2.1, 2.7.2.15
   acetate + ATP <=> Acetyl phosphate + ADP  (cytosol)
   Genes: 545696.5.peg.2892

9. acylphosphatase (2) (ACYP_2), EC 3.6.1.7
   Acetyl phosphate + H2O => acetate + H+ + phosphate  (cytosol)
   Genes: 545696.5.peg.2138

10. alcohol dehydrogenase (glycerol) (ALCD19), EC 1.1.1.21, 1.1.1.72
   D-Glyceraldehyde + H+ + NADH <=> Glycerol + NAD+  (cytosol)
   Genes: 545696.5.peg.2140 or 545696.5.peg.397

11. alcohol dehydrogenase (butanol) (ALCD4), EC 1.1.1, 1.1.1.-
   butanol + NAD+ <=> Butanal + H+ + NADH  (cytosol)
   Genes: 545696.5.peg.1802

12. Lactoylglutathione Lyase (LGTHL), EC 4.4.1.5
   Reduced glutathione + methylglyoxal => (R)-S-lactoylglutathionate(1-)  (cytosol)
   Genes: 545696.5.peg.3298

13. L-Lactate dehydrogenase (ubiquinone) (L_LACD2), EC 1.1.2.3
   (S)-lactate + Ubiquinone-8 => pyruvate + Ubiquinol-8  (cytosol)
   Genes: 545696.5.peg.3292 or 545696.5.peg.3303

14. L-Lactate dehydrogenase (menaquinone) (L_LACD3), EC 1.1.2.3
   (S)-lactate + Menaquinone 8 => Menaquinol 8 + pyruvate  (cytosol)
   Genes: 545696.5.peg.3292 or 545696.5.peg.3303

15. Malic Enzyme (NADP) (ME2), EC 1.1.1.40
   (S)-malate(2-) + NADP+ => CO2 + NADPH + pyruvate  (cytosol)
   Genes: 545696.5.peg.2456